PYR-TO-BUT-NADPH in an organism or community that the file does not name
Subsystem of filtered-Reactions.tbl (DriesClose/Validation-PaRMMoSaHN), a genome-scale metabolic model of an organism or community that the file does not name. It holds 3 reactions and 4 genes.

reaction | equation | compartment | EC | gene rule | PMID
rxn01452_c0: (S)-3-Hydroxybutanoyl-CoA:NADP+ oxidoreductase | H+ + NADPH + Acetoacetyl-CoA -> NADP + (S)-3-Hydroxybutyryl-CoA | cytosol | 1.1.1.157 | OCPOBL_18975 | -
rxn03861_c0: (S)-3-Hydroxybutanoyl-CoA:NADP+ oxidoreductase | 2 H+ + NADPH + Acetoacetyl-CoA -> NADP + 3-Hydroxybutanoyl-CoA | cytosol | 1.1.1.157 | OCPOBL_03325 or OCPOBL_18975 or OCPOBL_21570 or OCPOBL_27160 | -
rxn04750_c0: (S)-3-hydroxyacyl-CoA:NAD+ oxidoreductase | H+ + NADH + 3-Oxoadipyl-CoA -> NAD + (3S)-3-Hydroxyadipyl-CoA | cytosol | 1.1.1.35 | OCPOBL_18975 | -

Genes: OCPOBL_18975, OCPOBL_03325, OCPOBL_21570, OCPOBL_27160